Nucleotide interconversion in Acinetobacter baumannii AB5711
Subsystem of AGORA2 Acinetobacter baumannii AB5711, a genome-scale metabolic model of Acinetobacter baumannii AB5711, version 2.01. It holds 56 reactions and 31 genes.

- AMP + ATP <=> 2 ADP in the cytosol. Adenylate Kinase (EC 2.7.4.3), encoded by 1116236.3.1043_17.peg.
- AMP + triphosphate(5-) <=> ADP + Diphosphate in the cytosol. adenylate kinase (Inorganic triphosphate) (EC 2.7.4.3), encoded by H021_RS0105550.
- AMP + GTP <=> ADP + GDP in the cytosol. Adentylate Kinase (GTP) (EC 2.7.4.10, 2.7.4.4), encoded by 1116236.3.1043_17.peg.
- ATP => 3,5-cyclic AMP(1-) + Diphosphate in the cytosol. Adenylate Cyclase (EC 4.6.1.1), encoded by H021_RS0110890 or H021_RS0110890.
- ADPribose + H2O => AMP + 2 H+ + alpha-D-Ribose 5-phosphate in the cytosol. ADPribose Diphosphatase (EC 3.6.1.13), encoded by H021_RS0112905 or H021_RS0107740.
- L-aspartate + GTP + IMP => N6-(1,2-Dicarboxyethyl)-AMP + GDP + 2 H+ + phosphate in the cytosol. Adenylosuccinate Synthase (EC 6.3.4.4), encoded by 1116236.3.2726.peg.
- P(1),P(4)-bis(5-adenosyl) tetraphosphate(4-) + H2O => 2 ADP + 2 H+ in the cytosol. Ap4A hydrolase (EC 3.6.1.41), encoded by H021_RS0104630.
- H2O + adenosine 3,5-bismonophosphate(4-) => AMP + phosphate in the cytosol. 3, 5-Bisphosphate Nucleotidase (EC 3.1.3.7, 3.1.3.97), encoded by H021_RS0117105.
- ATP + CMP <=> ADP + CDP in the cytosol. Cytidylate Kinase (CMP) (EC 2.7.4.14, 2.7.4.25), encoded by H021_RS0116980.
- AMP + CTP <=> ADP + CDP in the cytosol. adenylate kinase (CTP), encoded by 1116236.3.1043_17.peg.
- ATP + CDP <=> ADP + CTP in the cytosol. Nucleoside-Diphosphate Kinase (ATP:CDP) (EC 2.7.4.6), encoded by H021_RS0101530.
- CTP + H2O + H+ => Ammonium + UTP in the cytosol. dCTP deaminase (EC 3.5.4.13), encoded by H021_RS0106560.
- ATP + Ammonium + UTP => ADP + CTP + 2 H+ + phosphate in the cytosol. CTP Synthase (NH3) (EC 6.3.4.2), encoded by H021_RS0118930.
- ATP + UDP <=> ADP + UTP in the cytosol. Nucleoside-Diphosphate Kinase (ATP:UDP) (EC 2.7.4.6), encoded by 1116236.3.279_16.peg.
- AMP + UTP <=> ADP + UDP in the cytosol. Uridine triphosphate:AMP phosphotransferase (EC 2.7.4.10), encoded by 1116236.3.1043_17.peg.
- CDP + Reduced thioredoxin => dCDP + H2O + Oxidized thioredoxin in the cytosol. Ribonucleoside-Diphosphate Reductase (CDP) (EC 1.17.4.1), encoded by H021_RS0106770 or H021_RS0106760.
- AMP + dCTP <=> ADP + dCDP in the cytosol. adenylate kinase (dCTP), encoded by 1116236.3.1043_17.peg.
- ATP + dCMP <=> ADP + dCDP in the cytosol. Cytidylate Kinase (dCMP) (EC 2.7.4.13, 2.7.4.14, 2.7.4.25), encoded by H021_RS0116980.
- ATP + dCDP <=> ADP + dCTP in the cytosol. Nucleoside-Diphosphate Kinase (ATP:dCDP) (EC 2.7.4.6), encoded by H021_RS0101530.
- dCTP + H2O + H+ => dUTP + Ammonium in the cytosol. dCTP deaminase (EC 3.5.4.13), encoded by H021_RS0106560.
- AMP + dUTP <=> ADP + dUDP in the cytosol. adenylate kinase (dUTP), encoded by 1116236.3.1043_17.peg.
- ATP + dUDP <=> ADP + dUTP in the cytosol. Nucleoside-Diphosphate Kinase (ATP:dUDP) (EC 2.7.4.6), encoded by H021_RS0101530.
- ATP + dGMP <=> ADP + dGDP in the cytosol. Deoxyguanylate Kinase (dGMP:ATP) (EC 2.7.4.12, 2.7.4.13, 2.7.4.8), encoded by H021_RS0103700.
- AMP + dGTP <=> ADP + dGDP in the cytosol. adenylate kinase (dGTP), encoded by 1116236.3.1043_17.peg.
- ATP + dGDP <=> ADP + dGTP in the cytosol. Nucleoside-Diphosphate Kinase (ATP:dGDP) (EC 2.7.4.6), encoded by H021_RS0101530.
- Deoxyuridine + phosphate <=> 2-Deoxy-D-ribose 1-phosphate + uracil in the cytosol. Deoxyuridine Phosphorylase (EC 2.4.2.1, 2.4.2.2, 2.4.2.3, 2.4.2.4), encoded by H021_RS0102445.
- H2O + Hypoxanthine + NAD+ => H+ + NADH + Xanthine in the cytosol. hypoxanthine dehydrogenase (EC 1.17.1.4), encoded by H021_RS0111725 or H021_RS0111720 or H021_RS0111720.
- phosphate + xanthosine <=> alpha-D-Ribose 1-phosphate + Xanthine in the cytosol. Purine-Nucleoside Phosphorylase (Xanthosine) (EC 2.4.2.-, 2.4.2.1), encoded by H021_RS0102445.
- Adenosine + phosphate <=> Adenine + alpha-D-Ribose 1-phosphate in the cytosol. Purine-Nucleoside Phosphorylase (Adenosine) (EC 2.4.2.1), encoded by H021_RS0102445.
- H2O + IMP + NAD+ => H+ + NADH + Xanthosine 5-phosphate in the cytosol. IMP Dehydrogenase (EC 1.1.1.205), encoded by 1116236.3.111_19.peg.
- ATP + L-glutamine + H2O + Xanthosine 5-phosphate => AMP + L-glutamate + GMP + 2 H+ + Diphosphate in the cytosol. GMP Synthase (EC 6.3.5.2), encoded by 1116236.3.548_17.peg.
- ATP + GMP <=> ADP + GDP in the cytosol. Guanylate Kinase (GMP:ATP) (EC 2.7.4.8), encoded by H021_RS0103700.
- dATP + GMP <=> dADP + GDP in the cytosol. guanylate kinase (GMPdATP) (EC 2.7.4.8), encoded by H021_RS0103700.
- AMP + dATP <=> ADP + dADP in the cytosol. adenylate kinase (dATP), encoded by 1116236.3.1043_17.peg.
- ATP + dADP <=> ADP + dATP in the cytosol. Nucleoside-Diphosphate Kinase (ATP:dADP) (EC 2.7.4.6), encoded by H021_RS0101530.
- ATP + dAMP(2-) <=> ADP + dADP in the cytosol. ATP:AMP Phosphotransferase Ec:2.7.4.11, encoded by H021_RS0105550.
- GMP + H2O => Guanosine + phosphate in the cytosol. 5-Nucleotidase (GMP) (EC 3.1.3.5), encoded by H021_RS0117855.
- H2O + Xanthosine 5-phosphate => phosphate + xanthosine in the cytosol. 5-Nucleotidase (XMP) (EC 3.1.3.5), encoded by H021_RS0117855.
- ATP + GDP <=> ADP + GTP in the cytosol. Nucleoside-Diphosphate Kinase (ATP:GDP) (EC 2.7.4.6), encoded by H021_RS0101530.
- dAMP(2-) + H2O => 2-deoxyadenosine + phosphate in the cytosol. 5-Nucleotidase (dAMP) (EC 3.1.3.5, 3.1.3.89), encoded by H021_RS0117855.
- 2-deoxyadenosine + H2O + H+ => Deoxyinosine + Ammonium in the cytosol. Deoxyadenosine Deaminase (EC 3.5.4.4), encoded by H021_RS0107035 or H021_RS0114365.
- AMP + H2O => Adenosine + phosphate in the cytosol. 5-Nucleotidase (AMP) (EC 3.1.3.5), encoded by H021_RS0117855.
- dGMP + H2O => Deoxyguanosine + phosphate in the cytosol. 5-Nucleotidase (dGMP) (EC 3.1.3.5, 3.1.3.89), encoded by H021_RS0117855.
- H2O + Guanosine 3,5-bis(diphosphate) => GDP + Diphosphate in the cytosol. guanosine-3,5-bis(diphosphate) 3-diphosphatase (EC 3.1.7.2), encoded by H021_RS0101905 or H021_RS0103690.
- ADP + Reduced thioredoxin => dADP + H2O + Oxidized thioredoxin in the cytosol. Ribonucleoside-Diphosphate Reductase (ADP) (EC 1.17.4.1), encoded by H021_RS0106770 or H021_RS0106760.
- GDP + Reduced thioredoxin => dGDP + H2O + Oxidized thioredoxin in the cytosol. Ribonucleoside-Diphosphate Reductase (GDP) (EC 1.17.4.1), encoded by H021_RS0106770 or H021_RS0106760.
- Reduced thioredoxin + UDP => dUDP + H2O + Oxidized thioredoxin in the cytosol. Ribonucleoside-Diphosphate Reductase (UDP) (EC 1.17.4.1), encoded by H021_RS0106770 or H021_RS0106760.
- ATP + H+ + sulfate => 5-adenylyl sulfate(2-) + Diphosphate in the cytosol. Sulfate Adenylyltransferase (EC 2.7.7.4), encoded by 1116236.3.1019_10.peg or 1116236.3.1020_9.peg.
- 5-adenylyl sulfate(2-) + ATP => ADP + H+ + Phosphoadenosine phosphosulfate in the cytosol. Adenylyl-Sulfate Kinase (EC 2.7.1.25), encoded by 1116236.3.1020_9.peg.
- dUMP + 5,10-Methylenetetrahydrofolate => 7,8-Dihydrofolate + dTMP in the cytosol. Thymidylate Synthase (EC 2.1.1.45), encoded by 1116236.3.240_20.peg.
- ATP + dTMP => ADP + dTDP in the cytosol. DTMP Kinase (EC 2.7.4.12, 2.7.4.13, 2.7.4.9), encoded by H021_RS0114305 or H021_RS0110585.
- AMP + dTTP <=> ADP + dTDP in the cytosol. adenylate kinase (dTTP), encoded by 1116236.3.1043_17.peg.
- ATP + dTDP <=> ADP + dTTP in the cytosol. Nucleoside-Diphosphate Kinase (ATP:dTDP) (EC 2.7.4.6), encoded by H021_RS0101530.
- ATP + UMP <=> ADP + UDP in the cytosol. UMP Kinase (EC 2.7.4.14, 2.7.4.22, 2.7.4.4), no gene assigned.
- Cytidine + ITP(3-) => CMP + H+ + IDP(3-) in the cytosol. ITPcytidine 5-phosphotransferase (EC 2.7.4.14), encoded by H021_RS0116980.
- ATP + IDP(3-) <=> ADP + ITP(3-) in the cytosol. Nucleoside-Diphosphate Kinase (ATP:IDP) (EC 2.7.4.6), encoded by H021_RS0101530.